Terpenoid backbone biosynthesis in Clostridium sp. SY8519
Subsystem of 1042156.0 (lanl/friendlyNets), a genome-scale metabolic model of Clostridium sp. SY8519. It holds 13 reactions and 9 genes.
The model file names no subsystems; reactions are grouped by the subsystem or pathway that their identifiers have in BiGG, VMH, KEGG or MetaCyc, so a group may be only a fragment of its pathway.

1. 1-Deoxy-D-xylulose-5-phosphate isomeroreductase (rxn03958_c0), EC 1.1.1.267
   2-C-methyl-D-erythritol4-phosphate + NADP ⇌ 1-deoxy-D-xylulose5-phosphate + NADPH + H+  (cytosol)
   Genes: BAK48316.1

2. CTP: 2-C-Methyl-D-erythritol 4-phosphate cytidylyltransferase (rxn03907_c0), EC 2.7.7.60
   CTP + 2-C-methyl-D-erythritol4-phosphate → PPi + 4--cytidine5-diphospho-2-C-methyl-D-erythritol  (cytosol)
   Genes: BAK46092.1

3. ATP:4-(Cytidine 5'-diphospho)-2-C-methyl-D-erythritol 2-phosphotransferase (rxn03908_c0), EC 2.7.1.148
   4--cytidine5-diphospho-2-C-methyl-D-erythritol + ATP → ADP + H+ + 2-phospho-4--cytidine5-diphospho-2-C-methyl-D-erythritol  (cytosol)
   Genes: BAK47626.1

4. 2-Phospho-4-(cytidine 5'-diphospho)-2-C-methyl-D-erythritol CMP-lyase (cyclizing) (rxn03910_c0), EC 4.6.1.12
   2-phospho-4--cytidine5-diphospho-2-C-methyl-D-erythritol ⇌ 2-C-methyl-D-erythritol2-4-cyclodiphosphate + CMP  (cytosol)
   Genes: BAK47948.1

5. (E)-4-hydroxy-3-methylbut-2-en-1-yl-diphosphate:oxidized ferredoxinoxidoreductase (hydrating) (rxn14070_c0), EC 1.17.7.1
   2 H+ + 2-C-methyl-D-erythritol2-4-cyclodiphosphate + 2 Reducedferredoxin → H2O + 1-Hydroxy-2-methyl-2-butenyl 4-diphosphate + 2 Oxidizedferredoxin  (cytosol)

6. isopentenyl-diphosphate:NAD(P)+ oxidoreductase (rxn04113_c0), EC 1.17.1.2
   NADPH + H+ + 1-Hydroxy-2-methyl-2-butenyl 4-diphosphate → H2O + NADP + Isopentenyldiphosphate  (cytosol)

7. Isopentenyl-diphosphate delta3-delta2-isomerase (rxn00830_c0), EC 5.3.3.2
   Isopentenyldiphosphate ⇌ DMAPP  (cytosol)
   Genes: BAK47908.1

8. Dimethylallyl-diphosphate:isopentenyl-diphosphate (rxn01213_c0), EC 2.5.1.1
   Isopentenyldiphosphate + DMAPP → PPi + H+ + Geranyldiphosphate  (cytosol)

9. Geranyl-diphosphate:isopentenyl-diphosphate geranyltrans-transferase (rxn01466_c0), EC 2.5.1.10
   Geranyldiphosphate + Isopentenyldiphosphate → PPi + H+ + Farnesyldiphosphate  (cytosol)
   Genes: BAK48391.1

10. (2E,6E)-farnesyl-diphosphate:isopentenyl-diphosphate farnesyltranstransferase (adding 4 isopentenyl units) (rxn16108_c0), EC 2.5.1.30
   4 Isopentenyldiphosphate + Farnesyldiphosphate → 4 PPi + 4 H+ + all-trans-Heptaprenyl diphosphate  (cytosol)
   Genes: BAK48278.1 or BAK48277.1 or BAK48349.1

11. (2E,6E)-farnesyl-diphosphate:isopentenyl-diphosphate cistransferase (adding 8 isopentenyl units) (rxn04308_c0), EC 2.5.1.31
   7 Isopentenyldiphosphate + trans,trans,cis-Geranylgeranyl diphosphate → 7 PPi + 7 H+ + Bactoprenyl diphosphate  (cytosol)

12. S-Adenosyl-L-methionine:protein-C-terminal-S-farnesyl-L-cysteine O-methyltransferase (rxn06710_c0), EC 2.1.1.100
   Protein C-terminal S-farnesyl-L-cysteine methyl ester + S-Adenosyl-homocysteine → Protein C-terminal S-farnesyl-L-cysteine + S-Adenosyl-L-methionine  (cytosol)

13. prenylcycteine methylesterase (rxn16687_c0), EC 3.1.1.-
   H+ + Methanol + Protein C-terminal S-farnesyl-L-cysteine → H2O + Protein C-terminal S-farnesyl-L-cysteine methyl ester  (cytosol)

Genes: BAK48316.1, BAK47908.1, BAK47948.1, BAK47626.1, BAK46092.1, BAK48391.1, BAK48278.1, BAK48277.1, BAK48349.1